Reactions with no subsystem in Hespellia stercorisuis (part 2 of 2)
Subsystem of 180311.0 (lanl/friendlyNets), a genome-scale metabolic model of Hespellia stercorisuis. It holds 265 reactions and 223 genes.

reaction | equation | compartment | EC | gene rule | PMID
glycogen synthase (ADPGlc) | glycogen(n-1) + ADPglucose <-> Glycogen + ADP | cytosol | 2.4.1.21 | SHJ23319.1 | -
Methyltransferase | Tetrahydropteroyltri-L-glutamate + S-Adenosyl-L-methionine -> 5-Methyltetrahydropteroyltri-L-glutamate + S-Adenosyl-homocysteine + H+ | cytosol | 2.1.1.- | SHK63778.1 | -
Cobalt-precorrin-2 C(20)-methyltransferase | S-Adenosyl-L-methionine + 2 H+ + Cobalt-precorrin 2 <-> S-Adenosyl-homocysteine + Cobalt-precorrin 3 | cytosol | 2.1.1.151 | SHJ59169.1 | -
diacylglycerol kinase (n-C14:1) | 1,2-Diacyl-sn-glycerol ditetradec-7-enoyl + ATP -> 1,2-ditetradec-7-enoyl-sn-glycerol 3-phosphate + ADP | cytosol | 2.7.1.107 | SHJ67930.1 | -
CDP-diacylglycerol synthetase (n-C14:1) | CTP + 1,2-ditetradec-7-enoyl-sn-glycerol 3-phosphate -> CDP-1,2-ditetradec-7-enoylglycerol + PPi + H+ | cytosol | 2.7.7.41 | SHJ25853.1 | -
anteisoheptadecanoyl-Diacylglycerol kinase | 1,2-Dianteisoheptadecanoyl-sn-glycerol + ATP <-> 1,2-dianteisoheptadecanoyl-sn-glycerol 3-phosphate + ADP | cytosol | 2.7.1.107 | SHJ67930.1 | -
anteisoheptadecanoyl-phosphatidate cytidylyltransferase | CTP + 1,2-dianteisoheptadecanoyl-sn-glycerol 3-phosphate -> PPi + H+ + CDP-1,2-dianteisoheptadecanoylglycerol | cytosol | 2.7.7.41 | SHJ25853.1 | -
O3-acetyl-L-serine:thiosulfate 2-amino-2-carboxyethyltransferase (reducing, L-cysteine-forming) | H2S2O3 + O-Acetyl-L-serine + trdrd -> Acetate + Sulfite + H+ + L-Cysteine + trdox | cytosol | 2.5.1.47, 2.5.1.49 | SHJ81324.1 | -
citrate oxaloacetate-lyase (forming acetate from the pro-S carboxymethyl group of citrate) | Citrate <-> Acetate + Oxaloacetate | cytosol | 4.1.3.6 | SHK49139.1 or SHK49167.1 or SHK49109.1 | -
NADH dehydrogenase (menaquinone-8 & 0 protons) | Menaquinone 8 + NADH + H+ -> Menaquinol 8 + NAD | cytosol | 1.6.5.3 | SHJ72608.1 | -
13-methyl-3-oxo-tetra-decanoyl-ACP:NADP+ oxidoreductase | 13-methyl-3-oxo-tetra-decanoyl-ACP + NADPH + H+ <-> 13-methyl-3-hydroxy-tetra-decanoyl-ACP + NADP | cytosol | 1.1.1.0 | SHK16367.1 | -
13-methyl-3-hydroxy-tetra-decanoyl-ACP hydro-lyase | 13-methyl-3-hydroxy-tetra-decanoyl-ACP <-> 13-methyl-trans-tetra-dec-2-enoyl-ACP + H2O | cytosol | 4.2.1.0 | SHJ69021.1 | -
8-methyl-3-oxo-nonanoyl-ACP:NADP+ oxidoreductase | 8-methyl-3-oxo-nonanoyl-ACP + NADPH + H+ <-> 8-methyl-3-hydroxy-nonanoyl-ACP + NADP | cytosol | 1.1.1.0 | SHK16367.1 | -
NAD kinase (dTTP) | TTP + NAD -> dTDP + NADP + H+ | cytosol | 2.7.1.23 | SHJ23480.1 | -
methionyl aminopeptidase | gly-pro-L + H2O -> Glycine + L-Proline | cytosol | - | SHK19140.1 | -
isopentadecanoyl-Diacylglycerol kinase | 1,2-Diisopentadecanoyl-sn-glycerol + ATP <-> 1,2-diisopentadecanoyl-sn-glycerol 3-phosphate + ADP | cytosol | 2.7.1.107 | SHJ67930.1 | -
isopentadecanoyl-phosphatidate cytidylyltransferase | CTP + 1,2-diisopentadecanoyl-sn-glycerol 3-phosphate -> PPi + H+ + CDP-1,2-diisopentadecanoylglycerol | cytosol | 2.7.7.41 | SHJ25853.1 | -
diacylglycerol kinase (n-C18:1) | 1,2-Diacyl-sn-glycerol dioctadec-11-enoyl + ATP <-> 1,2-dioctadec-11-enoyl-sn-glycerol 3-phosphate + ADP | cytosol | 2.7.1.107 | SHJ67930.1 | -
CDP-diacylglycerol synthetase (n-C18:1) | CTP + 1,2-dioctadec-11-enoyl-sn-glycerol 3-phosphate -> PPi + H+ + CDP-1,2-dioctadec-11-enoylglycerol | cytosol | 2.7.7.41 | SHJ25853.1 | -
diacylglycerol kinase (n-C16:0) | 1,2-Diacyl-sn-glycerol dihexadecanoyl + ATP -> 1,2-dihexadecanoyl-sn-glycerol 3-phosphate + ADP | cytosol | 2.7.1.107 | SHJ67930.1 | -
CDP-diacylglycerol synthetase (n-C16:0) | CTP + 1,2-dihexadecanoyl-sn-glycerol 3-phosphate -> PPi + H+ + CDP-1,2-dihexadecanoylglycerol | cytosol | 2.7.7.41 | SHJ25853.1 | -
4-methyl-3-oxo-pentanoyl-ACP:NADP+ oxidoreductase | 4-methyl-3-oxo-pentanoyl-ACP + NADPH + H+ <-> 4-methyl-3-hydroxy-pentanoyl-ACP + NADP | cytosol | 1.1.1.0 | SHK16367.1 | -
10-methyl-3-oxo-undecanoyl-ACP:NADP+ oxidoreductase | 10-methyl-3-oxo-undecanoyl-ACP + NADPH + H+ <-> 10-methyl-3-hydroxy-undecanoyl-ACP + NADP | cytosol | 1.1.1.0 | SHK16367.1 | -
5-methyl-3-oxo-hexanoyl-ACP:NADP+ oxidoreductase | 5-methyl-3-oxo-hexanoyl-ACP + NADPH + H+ <-> 5-methyl-3-hydroxy-hexanoyl-ACP + NADP | cytosol | 1.1.1.0 | SHK16367.1 | -
Undecaprenyl-diphospho-N-acetylmuramoyl-(N-acetylglucosamine)- | Undecaprenyl-diphospho-N-acetylmuramoyl-(N-acetylglucosamine)-L-alanyl-D-glutamyl-L-lysyl-D-alanyl-D-alanine + ATP + NH3 -> Undecaprenyl-diphospho-N-acetylmuramoyl-(N-acetylglucosamine)-L-alanyl-D-glutaminyl-L-lysyl-D-alanyl-D-alanine + ADP + Phosphate + H+ | cytosol | 6.3.1.2 | SHK31966.1 | -
guanylate kinase (GMP:dATP) | H+ + dATP + GMP <-> GDP + dADP | cytosol | - | SHJ54732.1 or SHJ25326.1 | -
Isomaltose 6-alpha-D-glucanohydrolase | Brachiose + H2O -> 2 D-Glucose | cytosol | 3.2.1.10 | SHK00589.1 or SHK76903.1 | -
RNA transcription | -> RNA transcription | cytosol | - | (SHK14124.1 or SHK14089.1) and SHK28265.1 and SHJ92902.1 and (SHJ95621.1 or SHJ75458.1 or SHJ70165.1) and SHK29552.1 and SHJ46795.1 and (SHK14124.1 or SHK14089.1) and SHJ24420.1 | -
murein D,D-carboxypeptidase (murein5p4p) (periplasm) | two linked disacharide pentapeptide and tetrapeptide murein units (uncrosslinked, middle of chain) + H2O <-> D-Alanine + two linked disacharide tetrapeptide murein units (uncrosslinked, middle of chain) | cytosol | 3.4.16.4 | SHJ90104.1 or SHJ22491.1 or SHK45340.1 or SHJ22357.1 | -
murein D,D-carboxypeptidase (murein5px4p) (periplasm) | two disacharide linked murein units, pentapeptide crosslinked tetrapeptide (A2pm->D-ala) (middle of chain) + H2O <-> D-Alanine + two disacharide linked murein units, tetrapeptide corsslinked tetrapeptide (A2pm->D-ala) (middle of chain) | cytosol | 3.4.16.4 | SHJ90104.1 or SHJ22491.1 or SHK45340.1 or SHJ22357.1 | -
D-alanine-poly(phosphoribitol) ligase | 45 ATP + 45 D-Alanine + Prenol-45n teichoic acid -> 45 PPi + 45 AMP + 90 H+ + Prenol-45n teichoic acid-alanine substituted | cytosol | 6.1.1.13 | - | -
stearoyl-lipoteichoic acid synthesis (n=24), unlinked, D-alanine substituted | 24 ATP + 24 D-Alanine + Stearoyllipoteichoic acid (n=24), linked, unsubstituted -> 24 PPi + 24 AMP + 48 H+ + Stearoyllipoteichoic acid (n=24), linked, D-alanine substituted | cytosol | - | - | -
murein D,D-endopeptidase (murein4px4p) (periplasm) | two disacharide linked murein units, tetrapeptide corsslinked tetrapeptide (A2pm->D-ala) (middle of chain) + H2O <-> two linked disacharide tetrapeptide murein units (uncrosslinked, middle of chain) | cytosol | - | SHJ90104.1 or SHJ22491.1 or SHK45340.1 or SHJ22357.1 | -
3-hydroxyacyl-[acyl-carrier-protein] dehydratase (n-C18:1) | (R)-3-hydroxy-cis-vacc-11-enoyl-[acyl-carrier protein] <-> trans-3-cis-11-vacceoyl-[acyl-carrier protein] + H2O | cytosol | 4.2.1.61 | SHJ69021.1 | -
7-methyl-3-oxo-octanoyl-ACP:NADP+ oxidoreductase | 7-methyl-3-oxo-octanoyl-ACP + NADPH + H+ <-> NADP + 7-methyl-3-hydroxy-octanoyl-ACP | cytosol | 1.1.1.0 | SHK16367.1 | -
7-methyl-3-hydroxy-octanoyl-ACP hydro-lyase | 7-methyl-3-hydroxy-octanoyl-ACP <-> 7-methyl-trans-oct-2-enoyl-ACP + H2O | cytosol | 4.2.1.0 | SHJ69021.1 | -
aldehyde dehydrogenase (aminoacetaldehyde, NAD) | Aminoacetaldehyde + H2O + NAD -> NADH + Glycine + 2 H+ | cytosol | - | SHK26974.1 | -
Acetyl-CoA:maltose O-acetyltransferase | Acetyl-CoA + Maltose -> Acetyl-maltose + CoA | cytosol | 2.3.1.79 | SHK49859.1 or SHK00534.1 | -
aminopeptidase | Ala-Leu + H2O -> L-Alanine + L-Leucine | cytosol | 3.4.13.18 | SHK19140.1 | -
Protein biosynthesis | -> Protein biosynthesis | cytosol | - | SHK14254.1 or (SHJ34336.1 and SHK72905.1 and SHJ54089.1 and SHK03438.1 and SHK85904.1 and SHK14192.1 and SHJ46079.1 and SHJ89588.1 and SHJ46557.1 and SHJ46492.1 and SHK07955.1 and SHJ23101.1 and SHJ46405.1 and SHK48220.1 and SHK47596.1 and SHJ46708.1 and SHK69577.1 and (SHK22016.1 or SHJ34308.1) and SHJ46214.1 and SHJ92824.1 and SHK48183.1 and SHJ46113.1 and SHJ45945.1 and SHK22062.1 and SHK69557.1 and SHJ45980.1 and SHJ95371.1 and SHJ47468.1 and SHK08221.1 and SHJ46312.1 and SHK22088.1 and SHK28236.1 and SHK29722.1 and SHK73646.1 and SHJ46050.1 and SHK22040.1 and SHJ46373.1 and SHK02954.1 and SHJ46581.1 and SHJ97362.1 and SHJ46014.1 and SHK16164.1 and SHJ23132.1 and SHJ46177.1 and SHJ59515.1 and SHJ24608.1 and SHJ46281.1 and SHJ97242.1 and SHK14224.1 and SHJ46464.1 and SHK19746.1 and SHJ46436.1 and SHK03501.1 and SHJ41527.1 and SHK05679.1 and SHJ24106.1 and SHJ46525.1 and SHJ46829.1 and SHJ46766.1 and SHJ77004.1 and SHJ26600.1 and SHJ21147.1 and SHJ41500.1 and SHK05707.1 and SHJ46738.1 and SHJ46145.1 and SHK28612.1 and SHJ46244.1 and SHJ89541.1 and SHJ46343.1) or SHK14160.1 or SHJ70276.1 or SHK72577.1 or SHK19371.1 | -
14-methyl-3-oxo-pentadecanoyl-ACP:NADP+ oxidoreductase | 14-methyl-3-oxo-pentadecanoyl-ACP + NADPH + H+ <-> 14-methyl-3-hydroxy-pentadecanoyl-ACP + NADP | cytosol | 1.1.1.0 | SHK16367.1 | -
polyphosphate kinase | ATP + Phosphate <-> ADP + PPi | cytosol | 2.7.4.1 | SHK05633.1 or SHJ79084.1 or SHJ97893.1 | -
dTDP-6-deoxy-L-mannose:NADP+ 4-oxidoreductase | GDP-L-rhamnose + NADP <-> GDP-4-oxo-L-rhamnose + NADPH + H+ | cytosol | 1.1.1.133 | SHK15641.1 or SHK50390.1 | -
6-methyl-3-oxo-octanoyl-ACP:NADP+ oxidoreductase | 6-methyl-3-oxo-octanoyl-ACP + NADPH + H+ <-> NADP + 6-methyl-3-hydroxy-octanoyl-ACP | cytosol | 1.1.1.0 | SHK16367.1 | -
6-methyl-3-hydroxy-octanoyl-ACP hydro-lyase | 6-methyl-3-hydroxy-octanoyl-ACP <-> 6-methyl-trans-oct-2-enoyl-ACP + H2O | cytosol | 4.2.1.0 | SHJ69021.1 | -
aldehyde dehydrogenase (glyoxylate, NAD) | Glyoxalate + H2O + NAD <-> Oxalate + NADH + 2 H+ | cytosol | - | SHK26974.1 | -
N-Acetyl-D-glucosamine(anhydrous)N-Acetylmuramyl-tripeptide amidase | N-Acetyl-D-glucosamine(anhydrous)N-Acetylmuramyl-tripeptide + H2O <-> L-alanine-D-glutamate-meso-2,6-diaminoheptanedioate + N-Acetyl-D-glucosamine(anhydrous)N-Acetylmuramic acid | cytosol | - | SHK12341.1 or SHJ35921.1 or SHK61930.1 or SHK02512.1 or SHK19201.1 or SHK21996.1 or SHK15697.1 or SHK15739.1 or SHK00735.1 or SHJ88082.1 | -
anhydrous-N-Acetylmuramyl-tripeptide amidase | 1,6-anhydrous-N-Acetylmuramyl-tripeptide + H2O <-> 1,6-anhydrous-N-Acetylmuramate + L-alanine-D-glutamate-meso-2,6-diaminoheptanedioate | cytosol | - | SHK12341.1 or SHJ35921.1 or SHK61930.1 or SHK02512.1 or SHK19201.1 or SHK21996.1 or SHK15697.1 or SHK15739.1 or SHK00735.1 or SHJ88082.1 | -
anhydrous-N-Acetylmuramyl-tetrapeptide amidase | 1,6-anhydrous-N-Acetylmuramyl-tetrapeptide + H2O <-> L-alanine-D-glutamate-meso-2,6-diaminoheptanedioate-D-alanine + 1,6-anhydrous-N-Acetylmuramate | cytosol | - | SHK12341.1 or SHJ35921.1 or SHK61930.1 or SHK02512.1 or SHK19201.1 or SHK21996.1 or SHK15697.1 or SHK15739.1 or SHK00735.1 or SHJ88082.1 | -
N-Acetyl-D-glucosamine(anhydrous)N-Acetylmuramyl-tetrapeptide amidase | N-Acetyl-D-glucosamine(anhydrous)N-Acetylmuramyl-tetrapeptide + H2O <-> L-alanine-D-glutamate-meso-2,6-diaminoheptanedioate-D-alanine + N-Acetyl-D-glucosamine(anhydrous)N-Acetylmuramic acid | cytosol | - | SHK12341.1 or SHJ35921.1 or SHK61930.1 or SHK02512.1 or SHK19201.1 or SHK21996.1 or SHK15697.1 or SHK15739.1 or SHK00735.1 or SHJ88082.1 | -
12-methyl-3-oxo-tetra-decanoyl-ACP:NADP+ oxidoreductase | 12-methyl-3-oxo-tetra-decanoyl-ACP + NADPH + H+ <-> NADP + 12-methyl-3-hydroxy-tetra-decanoyl-ACP | cytosol | 1.1.1.0 | SHK16367.1 | -
12-methyl-3-hydroxy-tetra-decanoyl-ACP hydro-lyase | 12-methyl-3-hydroxy-tetra-decanoyl-ACP <-> 12-methyl-trans-tetra-dec-2-enoyl-ACP + H2O | cytosol | 4.2.1.0 | SHJ69021.1 | -
isohexadecanoyl-Diacylglycerol kinase | 1,2-Diisohexadecanoyl-sn-glycerol + ATP -> ADP + 1,2-diisohexadecanoyl-sn-glycerol 3-phosphate | cytosol | 2.7.1.107 | SHJ67930.1 | -
isohexadecanoyl-phosphatidate cytidylyltransferase | 1,2-diisohexadecanoyl-sn-glycerol 3-phosphate + CTP -> PPi + H+ + CDP-1,2-diisohexadecanoylglycerol | cytosol | 2.7.7.41 | SHJ25853.1 | -
Lysophospholipase L2 (2-acylglycerophosphoglycerol, n-C14:1) | 2-Acyl-sn-glycero-3-phosphoglycerol tetradec-7-enoyl + H2O -> H+ + Glycerophosphoglycerol + tetradecenoate | cytosol | 3.1.1.5 | SHK03116.1 or SHK91548.1 | -
diacylglycerol kinase (n-C18:0) | 1,2-Diacyl-sn-glycerol dioctadecanoyl + ATP -> ADP + 1,2-dioctadecanoyl-sn-glycerol 3-phosphate | cytosol | 2.7.1.107 | SHJ67930.1 | -
CDP-diacylglycerol synthetase (n-C18:0) | 1,2-dioctadecanoyl-sn-glycerol 3-phosphate + CTP -> CDP-1,2-dioctadecanoylglycerol + PPi + H+ | cytosol | 2.7.7.41 | SHJ25853.1 | -
14-methyl-3-oxo-hexa-decanoyl-ACP:NADP+ oxidoreductase | 14-methyl-3-oxo-hexa-decanoyl-ACP + NADPH + H+ <-> 14-methyl-3-hydroxy-hexa-decanoyl-ACP + NADP | cytosol | 1.1.1.0 | SHK16367.1 | -
NADH:hydrogen-peroxide oxidoreductase | NADH + H2O2 + H+ -> 2 H2O + NAD | cytosol | 1.11.1.1 | SHJ28944.1 or SHJ28969.1 | -
1-Deoxy-D-xylulose kinase | 1-Deoxy-D-xylulose + ATP -> ADP + H+ + 1-deoxy-D-xylulose5-phosphate | cytosol | 2.7.1.- | SHJ42766.1 or SHJ42206.1 or SHJ78764.1 or SHK18726.1 | -
Maltodextrin glucosidase (dextrin) | Dextrin + 5 H2O -> 6 D-Glucose | cytosol | - | SHK00589.1 or SHK76903.1 | -
3-Phospho-D-glyceroyl phosphate phosphohydrolase | H2O + 1,3-Bisphospho-D-glycerate -> Phosphate + H+ + 3-Phosphoglycerate | cytosol | 3.6.1.7 | SHK05008.1 | -
11-methyl-3-oxo-dodecanoyl-ACP:NADP+ oxidoreductase | 11-methyl-3-oxo-dodecanoyl-ACP + NADPH + H+ <-> 11-methyl-3-hydroxy-dodecanoyl-ACP + NADP | cytosol | 1.1.1.0 | SHK16367.1 | -
15-methyl-3-oxo-hexa-decanoyl-ACP:NADP+ oxidoreductase | 15-methyl-3-oxo-hexa-decanoyl-ACP + NADPH + H+ <-> 15-methyl-3-hydroxy-hexa-decanoyl-ACP + NADP | cytosol | 1.1.1.0 | SHK16367.1 | -
ATP:D-fructose 6-phosphotransferase | D-Fructose + ATP -> ADP + H+ + D-fructose-6-phosphate | cytosol | 2.7.1.1, 2.7.1.4 | SHJ50405.1 | -
D-mannose-6-phosphate aldose-ketose-isomerase | D-mannose-6-phosphate <-> D-fructose-6-phosphate | cytosol | 5.3.1.8 | SHK55360.1 | -
D-glucose-6-phosphate aldose-ketose-isomerase | D-glucose-6-phosphate <-> D-fructose-6-phosphate | cytosol | 5.3.1.9 | SHK41814.1 | -
Arbutin 6-phosphate glucohydrolase | H2O + Arbutin-6P <-> D-glucose-6-phosphate + Quinol | cytosol | 3.2.1.86 | SHJ48054.1 or SHK06856.1 or SHJ48094.1 | -
1-octadec-7-enoyl-sn-glycerol 3-phosphate O-acyltransferase (n-C18:1) | Octadecenoyl-ACP + H+ + 1-octadec-11-enoyl-sn-glycerol 3-phosphate -> ACP + 1,2-dioctadec-11-enoyl-sn-glycerol 3-phosphate | cytosol | 2.3.1.51 | SHK21126.1 or SHK41285.1 | -
6-phospho-beta-glucosidase | H2O + Salicin-6P -> D-glucose-6-phosphate + Saligenin | cytosol | - | SHJ48054.1 or SHK06856.1 or SHJ48094.1 | -
isoheptadecanoyl-Diacylglycerol kinase | 1,2-Diisoheptadecanoyl-sn-glycerol + ATP <-> 1,2-diisoheptadecanoyl-sn-glycerol 3-phosphate + ADP | cytosol | 2.7.1.107 | SHJ67930.1 | -
isoheptadecanoyl-phosphatidate cytidylyltransferase | CTP + 1,2-diisoheptadecanoyl-sn-glycerol 3-phosphate -> PPi + H+ + CDP-1,2-diisoheptadecanoylglycerol | cytosol | 2.7.7.41 | SHJ25853.1 | -
3-hydroxyacyl-[acyl-carrier-protein] dehydratase (n-C18:0) | R-3-Hydroxyoctadecanoyl-acyl-carrierprotein- <-> trans-octadec-2-enoyl-[acyl-carrier protein] + H2O | cytosol | 4.2.1.61 | SHJ69021.1 | -
3-Oxooctodecanoyl-ACP:malonyl-[acyl-carrier-protein] C-acyltransferase (decarboxylating) | hexadecanoyl-acp + Malonyl-acyl-carrierprotein- -> CO2 + ACP + 3-Oxooctodecanoyl-ACP | cytosol | 2.3.1.0 | SHJ68970.1 | -
3-Hydroxyoctodecanoyl-ACP:NADP+ oxidoreductase | 3-Oxooctodecanoyl-ACP + NADPH + H+ <-> 3-Hydroxyoctodecanoyl-ACP + NADP | cytosol | 1.1.1.0 | SHK16367.1 or SHJ68947.1 | -
trans-Octodec-2-enoyl-ACP hydro-lyase | 3-Hydroxyoctodecanoyl-ACP <-> trans-Octodec-2-enoyl-ACP + H2O | cytosol | 4.2.1.0 | SHJ69021.1 | -
anteisopentadecanoyl-Diacylglycerol kinase | 1,2-Dianteisopentadecanoyl-sn-glycerol + ATP <-> ADP + 1,2-dianteisopentadecanoyl-sn-glycerol 3-phosphate | cytosol | 2.7.1.107 | SHJ67930.1 | -
anteisopentadecanoyl-phosphatidate cytidylyltransferase | 1,2-dianteisopentadecanoyl-sn-glycerol 3-phosphate + CTP -> PPi + H+ + CDP-1,2-dianteisopentadecanoylglycerol | cytosol | 2.7.7.41 | SHJ25853.1 | -
9-methyl-3-oxo-decanoyl-ACP:NADP+ oxidoreductase | 9-methyl-3-oxo-decanoyl-ACP + NADPH + H+ <-> 9-methyl-3-hydroxy-decanoyl-ACP + NADP | cytosol | 1.1.1.0 | SHK16367.1 | -
9-methyl-3-hydroxy-decanoyl-ACP hydro-lyase | 9-methyl-3-hydroxy-decanoyl-ACP <-> 9-methyl-trans-dec-2-enoyl-ACP + H2O | cytosol | 4.2.1.0 | SHJ69021.1 | -
Lysophospholipase L2 (2-acylglycerophosphoethanolamine, n-C14:1) | 2-Acyl-sn-glycero-3-phosphoethanolamine tetradec-7-enoyl + H2O -> H+ + Glycerophosphoethanolamine + tetradecenoate | cytosol | 3.1.1.5 | SHK03116.1 or SHK91548.1 | -
PPTT | Isopentenyldiphosphate + pendp -> PPi + H+ + all-trans-Hexaprenyl diphosphate | cytosol | 2.5.1.-, 2.5.1.33 | SHJ21518.1 | -
trans-hexaprenyltranstransferase | Isopentenyldiphosphate + all-trans-Hexaprenyl diphosphate -> all-trans-Heptaprenyl diphosphate + PPi + H+ | cytosol | 2.5.1.-, 2.5.1.30 | SHJ21518.1 | -
rxn12008 | Isopentenyldiphosphate + all-trans-Heptaprenyl diphosphate -> Farnesylfarnesylgeraniol + PPi + H+ | cytosol | 2.5.1.- | - | -
Lysophospholipase L1 (2-acylglycerophosphoethanolamine, n-C18:0) (periplasm) | H2O + H+ + L-2-Lysophosphatidylethanolamine -> Glycerophosphoethanolamine + ocdca | cytosol | 3.1.1.5 | SHK03116.1 or SHK91548.1 | -
3-Hydroxy-2-methylpropanoate:NAD+ oxidoreductase | 3-Hydroxyisobutyrate + NAD <-> 3-Oxo-2-methylpropanoate + NADH + H+ | cytosol | 1.1.1.31 | SHK10098.1 | -
Dihydrolipoamide:NAD+ oxidoreductase | Dihydrolipoamide + NAD <-> Lipoamide + NADH + H+ | cytosol | 1.8.1.4 | SHJ42739.1 or SHJ45313.1 or SHJ84606.1 or SHJ84390.1 | -
Lysophospholipase L2 (2-acylglycerophosphotidate, n-C14:1) | 2-tetradec-7-enoyl-sn-glycerol 3-phosphate + H2O -> 2 H+ + Glycerol-3-phosphate + tetradecenoate | cytosol | 3.1.1.5 | SHK03116.1 or SHK91548.1 | -
murein D,D-endopeptidase (murein4px4px4p) (periplasm) | three disacharide linked murein units (tetrapeptide crosslinked tetrapeptide (A2pm->D-ala) & tetrapeptide corsslinked tetrapeptide (A2pm->D-ala)) (middle of chain) + H2O <-> three disacharide linked murein units (tetrapeptide crosslinked tetrapeptide (A2pm->D-ala), one uncrosslinked tetrapaptide) (middle of chain) | cytosol | - | SHJ90104.1 or SHJ22491.1 or SHK45340.1 or SHJ22357.1 | -
diacylglycerol kinase (n-C12:0) | 1,2-Diacyl-sn-glycerol didodecanoyl + ATP -> ADP + 1,2-didodecanoyl-sn-glycerol 3-phosphate | cytosol | 2.7.1.107 | SHJ67930.1 | -
CDP-diacylglycerol synthetase (n-C12:0) | 1,2-didodecanoyl-sn-glycerol 3-phosphate + CTP -> CDP-1,2-didodecanoylglycerol + PPi + H+ | cytosol | 2.7.7.41 | SHJ25853.1 | -
6-methyl-3-oxo-heptanoyl-ACP:NADP+ oxidoreductase | 6-methyl-3-oxo-heptanoyl-ACP + NADPH + H+ <-> 6-methyl-3-hydroxy-heptanoyl-ACP + NADP | cytosol | 1.1.1.0 | SHK16367.1 | -
6-phospho-beta-D-glucosyl-(1->4)-D-glucose 6-phosphoglucohydrolase | cellobiose 6-phoshate + H2O -> D-Glucose + D-glucose-6-phosphate | cytosol | 3.2.1.86 | SHJ48054.1 or SHK06856.1 or SHJ48094.1 | -
Undecaprenyl-diphospho-N-acetylmuramoyl-(N-acetylglucosamine)- | ATP + NH3 + Undecaprenyl-diphospho-N-acetylmuramoyl--N-acetylglucosamine-L-ala-D-glu-meso-2-6-diaminopimeloyl-D-ala-D-ala -> Undecaprenyl-diphospho-N-acetylmuramoyl-(N-acetylglucosamine)-L-alanyl-D-glutaminyl-meso-2,6-diaminopimeloyl-D-alanyl-D-alanine + ADP + Phosphate + H+ | cytosol | 6.3.1.2 | SHK31966.1 | -
3-hydroxyacyl-[acyl-carrier-protein] dehydratase (n-C14:1) | (R)-3-hydroxy-cis-myristol-7-eoyl-[acyl-carrier protein] <-> trans-3-cis-7-myristoleoyl-[acyl-carrier protein] + H2O | cytosol | 4.2.1.61 | SHJ69021.1 | -
8-methyl-3-oxo-decanoyl-ACP:NADP+ oxidoreductase | 8-methyl-3-oxo-decanoyl-ACP + NADPH + H+ <-> 8-methyl-3-hydroxy-decanoyl-ACP + NADP | cytosol | 1.1.1.0 | SHK16367.1 | -
4-methyl-3-oxo-hexanoyl-ACP:NADP+ oxidoreductase | 4-methyl-3-oxo-hexanoyl-ACP + NADPH + H+ <-> 4-methyl-3-hydroxy-hexanoyl-ACP + NADP | cytosol | 1.1.1.0 | SHK16367.1 | -
Cystathionine L-homocysteine-lyase (deaminating) | Cystathionine + H2O -> NH3 + Pyruvate + Homocysteine | cytosol | 4.4.1.8 | SHK60994.1 | -
UTP:pyruvate 2-O-phosphotransferase | UTP + Pyruvate -> UDP + Phosphoenolpyruvate + H+ | cytosol | 2.7.1.40 | SHJ98532.1 | -
pyruvate ferredoxin oxidoreductase | Reducedferredoxin + CO2 + Acetyl-CoA + H+ <-> Oxidizedferredoxin + CoA + Pyruvate | cytosol | 1.2.7.1 | SHJ68082.1 or SHJ68020.1 or SHJ59841.1 or SHJ68111.1 or SHJ68049.1 | -
CTP:pyruvate 2-O-phosphotransferase | Pyruvate + CTP -> Phosphoenolpyruvate + H+ + CDP | cytosol | 2.7.1.40 | SHJ98532.1 | -
pyruvate carboxylase | H2O + ATP + CO2 + Pyruvate -> ADP + Phosphate + Oxaloacetate + 2 H+ | cytosol | - | - | -
3-(indol-3-yl)pyruvate:ferredoxin oxidoreductase (decarboxylating,CoA-indole-acetylating) | Indolepyruvate + CoA + Oxidizedferredoxin <-> S-2-(Indol-3-yl)acetyl-CoA + CO2 + Reducedferredoxin | cytosol | 1.2.7.8 | SHK42262.1 or SHJ26204.1 or SHJ26181.1 or SHK42232.1 | -
4-amino-2-methyl-5-phosphomethylpyrimidine synthetase | H2O + NAD + AIR <-> NADH + 2 Formate + 4 H+ + 4-Amino-5-phosphomethyl-2-methylpyrimidine | cytosol | - | SHJ56554.1 | -
isotetradecanoyl-Diacylglycerol kinase | 1,2-Diisotetradecanoyl-sn-glycerol + ATP <-> ADP + 1,2-diisotetradecanoyl-sn-glycerol 3-phosphate | cytosol | 2.7.1.107 | SHJ67930.1 | -
isotetradecanoyl-phosphatidate cytidylyltransferase | 1,2-diisotetradecanoyl-sn-glycerol 3-phosphate + CTP -> PPi + H+ + CDP-1,2-diisotetradecanoylglycerol | cytosol | 2.7.7.41 | SHJ25853.1 | -
10-methyl-3-oxo-dodecanoyl-ACP:NADP+ oxidoreductase | 10-methyl-3-oxo-dodecanoyl-ACP + NADPH + H+ <-> 10-methyl-3-hydroxy-dodecanoyl-ACP + NADP | cytosol | 1.1.1.0 | SHK16367.1 | -
12-methyl-3-oxo-tridecanoyl-ACP:NADP+ oxidoreductase | 12-methyl-3-oxo-tridecanoyl-ACP + NADPH + H+ <-> 12-methyl-3-hydroxy-tridecanoyl-ACP + NADP | cytosol | 1.1.1.0 | SHK16367.1 | -
polyphosphate kinase | ATP + PPi + H+ <-> ADP + Triphosphate | cytosol | 2.7.4.1 | SHK05633.1 or SHJ79084.1 or SHJ97893.1 | -
adenylate kinase (Inorganic triphosphate) | AMP + Triphosphate <-> ADP + PPi | cytosol | - | SHJ46636.1 | -
diacylglycerol kinase (n-C14:0) | 1,2-Diacyl-sn-glycerol ditetradecanoyl + ATP -> ADP + 1,2-ditetradecanoyl-sn-glycerol 3-phosphate | cytosol | 2.7.1.107 | SHJ67930.1 | -
(S)-2-Aceto-2-hydroxybutanoate pyruvate-lyase (carboxylating) | 2-Oxobutyrate + 2-Hydroxyethyl-ThPP <-> TPP + 2-Aceto-2-hydroxybutanoate | cytosol | 2.2.1.6 | (SHJ34062.1 or SHJ24775.1) and (SHJ75884.1 or SHJ34088.1) | -
4-(phosphonooxy)threonine:NAD oxidoreductase | NAD + 4-(Phosphonooxy)-threonine -> 3-Amino-2-oxopropyl phosphate + NADH + CO2 | cytosol | 1.1.1.262 | SHJ81775.1 | -
diacylglycerol kinase (n-C16:1) | 1,2-Diacyl-sn-glycerol dihexadec-9-enoyl + ATP -> ADP + 1,2-dihexadec-9-enoyl-sn-glycerol 3-phosphate | cytosol | 2.7.1.107 | SHJ67930.1 | -
CDP-diacylglycerol synthetase (n-C16:1) | 1,2-dihexadec-9-enoyl-sn-glycerol 3-phosphate + CTP -> PPi + H+ + CDP-1,2-dihexadec-9-enoylglycerol | cytosol | 2.7.7.41 | SHJ25853.1 | -
rxn04132 | 5-Hydroxyisourate + H2O -> CO2 + H+ + (R)-Allantoin | cytosol | - | - | -
rxn04133 | H2O + 5-Hydroxyisourate -> Allantoin + CO2 + H+ | cytosol | - | - | -
RXN-13329 | NH3 + Glyoxalate -> H2O + Iminoglycine | cytosol | - | - | -
O-Succinylbenzoyl-CoA 1,4-dihydroxy-2-naphthoate-lyase | Succinylbenzoyl-CoA -> CoA + 1-4-Dihydroxy-2-naphthoate | cytosol | 4.1.3.36 | - | -
TECA4S | 30 UDP-N-acetyl-D-galactosamine + H2O + 30 UDP-glucose -> 30 UDP + 30 H+ + 30 UMP + tcam | cytosol | - | - | -
NCAIR synthetase and NCAIR mutase | ATP + H2CO3 + AIR -> ADP + Phosphate + H+ + 5'-Phosphoribosyl-4-carboxy-5-aminoimidazole | cytosol | - | - | -
nitrite Reductase (Ubiquinole-8, periplasm) | Nitrite + 2 H+ + 3 Ubiquinol-8 -> 2 H2O + NH3 + 3 Ubiquinone-8 | cytosol | - | - | -
Biotin synthase | Dethiobiotin + H2O + ATP + 2 NAD + H2S -> 2 NADH + PPi + AMP + 3 H+ + BIOT | cytosol | - | - | -
stearoyl-UDP-glucosyltransferase (monoglucosyl) | UDP-glucose + 1,2-Diacyl-sn-glycerol dioctadecanoyl -> Monoglucosyl-1,2 distearoylglycerol + UDP | cytosol | - | - | -
stearoyl-UDP-glucosyltransferase (diglucosyl) | UDP-glucose + Monoglucosyl-1,2 distearoylglycerol -> UDP + Diglucosyl-1,2 distearoylglycerol | cytosol | - | - | -
stearoyl-lipoteichoic acid synthesis (n=24), linked, unsubstituted | 24 CDPglycerol + Diglucosyl-1,2 distearoylglycerol -> 24 CMP + 24 H+ + Stearoyllipoteichoic acid (n=24), linked, unsubstituted | cytosol | 2.7.8.12 | - | -
stearoyl-lipoteichoic acid synthesis (n=24), linked, N-acetylglucosamine substituted | 24 UDP-N-acetylglucosamine + Stearoyllipoteichoic acid (n=24), linked, unsubstituted -> 24 UDP + Stearoyllipoteichoic acid (n=24), linked, N-acetyl-D-glucosamine | cytosol | 2.7.8.- | - | -
stearoyl-lipoteichoic acid synthesis (n=24), linked, glucose substituted | 24 UDP-glucose + Stearoyllipoteichoic acid (n=24), linked, unsubstituted -> 24 UDP + Stearoyllipoteichoic acid (n=24), linked, glucose substituted | cytosol | 2.4.1.52 | - | -
Adenosine 3',5'-bisphosphate 3'-phosphohydrolase | H2O + Adenosine 3-5-bisphosphate -> Phosphate + AMP | cytosol | 3.1.3.7 | - | -
CDP-glycerol:poly(glycerophosphate) glycerophosphotransferase | 45 CDPglycerol + N-Acetyl-beta-D-mannosaminyl-1,4-N-acetyl-D- glucosaminyldiphosphoundecaprenol -> 45 CMP + 45 H+ + Prenol-45n teichoic acid | cytosol | 2.7.8.12 | - | -
Poly(glycerol-phosphate) alpha-glucosyltransferase | 45 UDP-glucose + Prenol-45n teichoic acid -> 45 UDP + Prenol-45n teichoic acid-glucose substituted | cytosol | 2.4.1.52 | - | -
CYSTATHIONASE-RXN | H2O + (2R)-2-azaniumyl-4-{[(2R)-2-azaniumyl-2-carboxylatoethyl]sulfanyl}butanoate -> L-Cysteine + L-Homoserine | cytosol | - | - | -
4-amino-2-methyl-5-phosphomethylpyrimidine synthetase | H2O + AIR -> 2 Formate + 4 H+ + 4-Amino-5-phosphomethyl-2-methylpyrimidine | cytosol | - | - | -
RXN-7678 | NADP + Chlorophyll b -> NADPH + O2 + 7(1)-Hydroxychlorophyll a | cytosol | - | - | -
biotin-carboxyl-carrier-protein:carbon-dioxide ligase (ADP-forming) | H2CO3 + Holo-[carboxylase] + ATP -> Carboxybiotin-carboxyl-carrier protein + ADP + Phosphate + H+ | cytosol | 6.3.4.14 | SHJ68996.1 and SHJ94444.1 and SHJ69051.1 | -
Acetyl-CoA:carbon-dioxide ligase (ADP-forming) | Acetyl-CoA + Carboxybiotin-carboxyl-carrier protein -> Malonyl-CoA + Holo-[carboxylase] | cytosol | 6.4.1.2 | SHJ22290.1 and (SHJ22290.1 or SHJ69077.1) | -
quinone reductase | 2-Demethylmenaquinone 8 + NADH + H+ -> 2-Demethylmenaquinol 8 + NAD | cytosol | 1.6.5.2, 1.6.5.3 | SHJ72608.1 | -
fumarate reductase | Fumarate + 2-Demethylmenaquinol 8 -> Succinate + 2-Demethylmenaquinone 8 | cytosol | 1.3.99.1 | - | -